# De Novo Triacylglycerol Biosynthesis TG(22:0/a-13:0/i-15:0) (SMP0106214, PW107255)

Organism: Rattus norvegicus
Category: Metabolic

## Description
A triglyceride (TG, triacylglycerol, TAG, or triacylglyceride) is an ester derived from glycerol and three fatty acids. Triglycerides are the main constituents of body fat in humans and other animals, as well as vegetable fat. They are also present in the blood to enable the bidirectional transference of adipose fat and blood glucose from the liver, and are a major component of human skin oils (Wikipedia). De novo biosynthesis of triglycerides is also known as the phosphatidic acid pathway, and it is mainly associated with the liver and adipose tissue. All membrane-localized enzymes are coloured dark green in the image. First, dihydroxyacetone phosphate (or glycerone phosphate) from glycolysis is used by the cytosolic enzyme glycerol-3-phosphate dehydrogenase [NAD(+)] to synthesize sn-glycerol 3-phosphate. Second, the mitochondrial outer membrane enzyme glycerol-3-phosphate acyltransferase esterifies an acyl-group to the sn-1 position of sn-glycerol 3-phosphate to form 1-acyl-sn-glycerol 3-phosphate (lysophosphatidic acid or LPA). The next three steps are localized to the endoplasmic reticulum membrane. The enzyme 1-acyl-sn-glycerol-3-phosphate acyltransferase converts LPA into phosphatidic acid (1,2-diacyl-sn-glycerol 3-phosphate) by esterifying an acyl-group to the sn-2 position of the glycerol backbone. Next, magnesium-dependent phosphatidate phosphatase catalyzes the conversion of phosphatidic acid into diacylglycerol. Last, the enzyme diacylglycerol O-acyltransferase synthesizes triacylglycerol from diacylglycerol and a fatty acyl-CoA.

## Proteins
Glycerol-3-phosphate dehydrogenase [NAD(+)] (Gpd1l, D3ZAP9); Glycerol-3-phosphate acyltransferase 2, mitochondrial (Gpat2, D3ZI76); 1-acylglycerol-3-phosphate O-acyltransferase 1; Lipin 2; Diacylglycerol O-acyltransferase 1 (Dgat1, Q9ERM3)

## Metabolites
Anteisotridecanoyl-CoA; Coenzyme A; DG(22:0/a-13:0/0:0); Dihydroxyacetone phosphate; Docosanoyl-CoA; Glycerol 3-phosphate; Hydrogen Ion; Isopentadecanoyl-CoA; LPA(22:0/0:0); NAD; NADH; PA(22:0/a-13:0); Phosphate; TG(22:0/a-13:0/i-15:0); Water

## Reactions
1. NADH + Dihydroxyacetone phosphate + Hydrogen Ion => NAD + Glycerol 3-phosphate; catalysed by Glycerol-3-phosphate dehydrogenase [NAD(+)], cytoplasmic (Gpd1l)
2. Docosanoyl-CoA + Glycerol 3-phosphate => Coenzyme A + LPA(22:0/0:0); catalysed by Glycerol-3-phosphate acyltransferase 2, mitochondrial (Gpat2)
3. Transport: LPA(22:0/0:0) [Mitochondrial Outer Membrane] => LPA(22:0/0:0) [Endoplasmic Reticulum Membrane]
4. Anteisotridecanoyl-CoA + LPA(22:0/0:0) => Coenzyme A + PA(22:0/a-13:0); catalysed by 1-acylglycerol-3-phosphate O-acyltransferase 1
5. PA(22:0/a-13:0) + Water => Phosphate + DG(22:0/a-13:0/0:0); catalysed by Lipin 2
6. Isopentadecanoyl-CoA + DG(22:0/a-13:0/0:0) => Coenzyme A + TG(22:0/a-13:0/i-15:0); catalysed by Diacylglycerol O-acyltransferase (Dgat1)

## Linked pathways
Glycolysis via Dihydroxyacetone phosphate